AGORA2 Campylobacter jejuni subsp jejuni 129 258: Flavonoid, isoflavonoid, and polyphenol metabolism
Organism: Campylobacter jejuni subsp jejuni 129 258
15 reactions and 10 genes.

1. Gamma-Coniceine reductase (GCNCNR)
   gamma-Coniceine + NADPH <=> Coniine + NADP+  (cytosol)
   Genes: WP_002856406.1

2. hydroxycinnamoyl-CoA:anthocyanidin 3,5-diglucoside 5-O-glucoside-6-O-hydroxycinnamoyltransferase (HCCOAHCLT)
   Caffeoyl-CoA + Pelargonidin 3,5-di-beta-D-glucoside <=> CoA + H+ + Pelargonidin 3-glucoside 5-caffeoylglucoside  (cytosol)
   Genes: CJE1_RS07305

3. hydroxycinnamoyl-CoA:anthocyanidin 3,5-diglucoside 5-O-glucoside-6-O-hydroxycinnamoyltransferase (HCCOAHCMLT)
   Caffeoyl-CoA + Delphinidin 3,5-diglucoside <=> CoA + Delphinidin 3-glucoside 5-caffoyl-glucoside + H+  (cytosol)
   Genes: CJE1_RS07305

4. hydroxycinnamoyl-CoA:anthocyanidin 3,5-diglucoside 5-O-glucoside-6-O-hydroxycinnamoyltransferase (HCCOAHCT)
   4-coumaroyl-CoA(4-) + Pelargonidin 3,5-di-beta-D-glucoside <=> Pelargonidin 3-O-beta-D-glucoside 5-O-(6-coumaroyl-beta-D-glucoside) + CoA  (cytosol)
   Genes: CJE1_RS07305

5. hydroxycinnamoyl-CoA:anthocyanidin 3,5-diglucoside 5-O-glucoside-6-O-hydroxycinnamoyltransferase (HCLCOAHCT)
   4-coumaroyl-CoA(4-) + Delphinidin 3,5-diglucoside <=> Delphinidin 3-O-beta-D-glucoside 5-O-(6-coumaroyl-beta-D-glucoside) + CoA  (cytosol)
   Genes: CJE1_RS07305

6. hydroxycinnamoyl-CoA:anthocyanidin 3,5-diglucoside 5-O-glucoside-6-O-hydroxycinnamoyltransferase (HCMLCOAHCLT)
   Caffeoyl-CoA + Cyanin <=> Cyanidin 3-glucoside 5-caffeoylglucoside + CoA + H+  (cytosol)
   Genes: CJE1_RS07305

7. hydroxycinnamoyl-CoA:anthocyanidin 3,5-diglucoside 5-O-glucoside-6-O-hydroxycinnamoyltransferase (HCMLCOAHCT)
   4-coumaroyl-CoA(4-) + Cyanin <=> Cyanidin 3-O-beta-D-glucoside 5-O-(6-coumaroyl-beta-D-glucoside) + CoA  (cytosol)
   Genes: CJE1_RS07305

8. Malonyl-CoA:anthranilate N-malonyltransferase (MCOAMT)
   anthranilate + Malonyl-CoA <=> CoA + N-Malonylanthranilate  (cytosol)
   Genes: CJE1_RS07005 or WP_002868830.1

9. S-adenosyl-L-methionine:16-methoxy-2,3-dihydro-3-hydroxytabersonine N-methyltransferase (MDHHTMT)
   16-Methoxy-2,3-dihydro-3-hydroxytabersonine + S-Adenosyl-L-methionine <=> S-Adenosyl-L-homocysteine + Deacetoxyvindoline + H+  (cytosol)
   Genes: CJE1_RS08120 or WP_002868745.1

10. S-Adenosyl-L-methionine:5,7,4-trihydroxyflavone 4-O-methyltransferase (SMTHFMT)
   S-Adenosyl-L-methionine + Apigenin <=> Acacetin + S-Adenosyl-L-homocysteine + H+  (cytosol)
   Genes: CJE1_RS03355

11. (R)-mandelate:NAD+ 2-oxidoreductase (MNDLTOR)
   NAD+ + (R)-Mandelate <=> Benzoylformate + H+ + NADH  (cytosol)
   Genes: CJE1_RS03695 or WP_002856173.1

12. (R)-(+)-Citronellal:NAD+ Oxidoreductase (RCTRNLOR)
   H2O + NAD+ + (R)-(+)-Citronellal <=> Citronellate + 2 H+ + NADH  (cytosol)
   Genes: CJE1_RS03695 or WP_002856173.1

13. (S)-(-)-Citronellal:NAD+ Oxidoreductase (SCTRNLOR)
   H2O + NAD+ + (S)-3,7-Dimethyloct-6-enal <=> Citronellate + 2 H+ + NADH  (cytosol)
   Genes: WP_002856173.1 or CJE1_RS03695

14. violaxanthin-neoxanthin isomerase (epoxide-opening) (VXNTHNNI)
   Violaxanthin <=> Neoxanthin  (cytosol)
   Genes: WP_002853673.1

15. violaxanthin-neoxanthin isomerase (epoxide-opening) (VXTHNNXI)
   9-cis-Neoxanthin <=> 9-cis-Violaxanthin  (cytosol)
   Genes: WP_002853673.1

Genes: WP_002856406.1, CJE1_RS07305, CJE1_RS07005, WP_002868830.1, CJE1_RS08120, WP_002868745.1, CJE1_RS03695, WP_002856173.1, CJE1_RS03355, WP_002853673.1